One subsystem of Lactobacillus paracasei subsp. paracasei Lpp219 (Tjmoutinho/Lactobacillus), a genome-scale metabolic model of Lacticaseibacillus paracasei subsp. paracasei Lpp219: 5 reactions and 6 genes.
The model file names no subsystems; reactions are grouped by the subsystem or pathway that their identifiers have in BiGG, VMH, KEGG or MetaCyc, so a group may be only a fragment of its pathway.

1. L-cysteinylglycine dipeptidase, EC 3.4.11.1, 3.4.11.2, 3.4.11.23
   H2O + Cys-Gly <=> Glycine + L-Cysteine  (cytosol)
   Genes: 1256196_._3_._peg_._1995 or (1256196_._3_._peg_._1389 or 1256196_._3_._peg_._2485)

2. L-Glutamate:L-cysteine gamma-ligase (ADP-forming), EC 6.3.2.2
   ATP + L-Glutamate + L-Cysteine => ADP + Phosphate + H+ + gamma-Glutamylcysteine  (cytosol)
   Genes: 1256196_._3_._peg_._2864

3. glutathione gamma-glutamylaminopeptidase, EC 2.3.2.2, 3.4.19.13
   L-Glutamate + Cys-Gly => H2O + GSH  (cytosol)

4. Glutathione:hydrogen-peroxide oxidoreductase, EC 1.11.1.9
   H2O2 + 2 GSH => 2 H2O + Oxidized glutathione  (cytosol)
   Genes: 1256196_._3_._peg_._828 or 1256196_._3_._peg_._828

5. Thiosulfate:thiol sulfurtransferase, EC 2.8.1.3
   2 GSH + H2S2O3 <=> H+ + Sulfite + Oxidized glutathione + H2S  (cytosol)
   Genes: 1256196_._3_._peg_._2066

Genes: 1256196_._3_._peg_._2864, 1256196_._3_._peg_._1995, 1256196_._3_._peg_._1389, 1256196_._3_._peg_._2485, 1256196_._3_._peg_._828, 1256196_._3_._peg_._2066

Subsystem: Glutathione metabolism